Ascorbate and aldarate metabolism - Bradyrhizobium sp. C-145
KEGG pathway braz00053
Organism: Bradyrhizobium sp. C-145 (Prokaryotes > Bacteria > Alphaproteobacteria > Bradyrhizobium)
Projected from a reference pathway through KEGG orthologs, so not all of it need apply to this organism.
Class: Metabolism > Carbohydrate metabolism

UDP-GlcA/GalA biosynthesis, UDP-Glc => UDP-GlcA => UDP-GalA (module M00999, complete in this genome):
Step 1: UDP-glucose => UDP-glucuronate. UDP-glucose + H2O + 2 NAD+ <=> UDP-glucuronate + 2 NADH + 2 H+ (R00286, EC 1.1.1.22). Catalysed by UDPglucose 6-dehydrogenase: LRP30_02230.
Step 2: UDP-glucuronate <=> UDP-D-galacturonate (R01385, EC 5.1.3.6). Catalysed by UDP-glucuronate 4-epimerase: LRP30_27265.

Further reactions:
* L-Gulonate <=> L-Gulono-1,4-lactone. L-Gulono-1,4-lactone + H2O <=> L-Gulonate (R02933, EC 3.1.1.17). Catalysed by gluconolactonase: LRP30_01290, LRP30_34435, LRP30_35600, LRP30_09195, LRP30_11965, LRP30_12000, LRP30_12645, LRP30_14700.
* L-Xylulose 5-phosphate => L-Ribulose 5-phosphate. L-Ribulose 5-phosphate <=> L-Xylulose 5-phosphate (R03244, EC 5.1.3.22). Catalysed by L-ribulose-5-phosphate 3-epimerase: LRP30_27545.
* L-Galactose => L-Galactono-1,4-lactone. L-Galactose + NAD+ <=> L-Galactono-1,4-lactone + NADH + H+ (R07675, EC 1.1.1.122). Catalysed by D-threo-aldose 1-dehydrogenase: LRP30_40445.
* D-Glucuronolactone <=> D-Glucarate. D-Glucuronolactone + NAD+ + 2 H2O <=> D-Glucarate + NADH + H+ (R02957, EC 1.2.1.3). Catalysed by aldehyde dehydrogenase (NAD+): LRP30_34365, LRP30_04780, LRP30_11995, LRP30_15380, LRP30_15780.
* D-Glucarate <=> 5-Dehydro-4-deoxy-D-glucarate. D-Glucarate <=> 5-Dehydro-4-deoxy-D-glucarate + H2O (R02752, EC 4.2.1.40). Catalysed by glucarate dehydratase: gudD (LRP30_27050).
* 5-Dehydro-4-deoxy-D-glucarate <=> 2,5-Dioxopentanoate. 5-Dehydro-4-deoxy-D-glucarate <=> 2,5-Dioxopentanoate + H2O + CO2 (R02279, EC 4.2.1.41). Catalysed by 5-dehydro-4-deoxyglucarate dehydratase: kdgD (LRP30_27045).
* 2,5-Dioxopentanoate <=> 2-Oxoglutarate. 2,5-Dioxopentanoate + NADP+ + H2O <=> 2-Oxoglutarate + NADPH + H+ (R00264, EC 1.2.1.3). Catalysed by aldehyde dehydrogenase (NAD+): LRP30_34365, LRP30_04780, LRP30_11995, LRP30_15380, LRP30_15780.
* D-Glucarate <=> 2-Dehydro-3-deoxy-D-glucarate. D-Glucarate <=> 2-Dehydro-3-deoxy-D-glucarate + H2O (R08056, EC 4.2.1.40). Catalysed by glucarate dehydratase: gudD.
* 2-Dehydro-3-deoxy-L-arabinonate <=> 2,5-Dioxopentanoate. 2-Dehydro-3-deoxy-L-arabinonate <=> 2,5-Dioxopentanoate + H2O (R02278, EC 4.2.1.43). Catalysed by 2-keto-3-deoxy-L-arabinonate dehydratase: LRP30_02625.
* D-Galacturonate => D-Galactaro-1,5-lactone. D-Galacturonate + NAD+ <=> D-Galactaro-1,5-lactone + NADH + H+ (R10841, EC 1.1.1.203). Catalysed by uronate dehydrogenase: LRP30_12005.
* D-Galactarate <=> 5-Dehydro-4-deoxy-D-glucarate. D-Galactarate <=> 5-Dehydro-4-deoxy-D-glucarate + H2O (R05608, EC 4.2.1.42). Catalysed by galactarate dehydratase: garD (LRP30_27060).

Modules complete in this genome:
* UDP-GlcA/GalA biosynthesis, UDP-Glc => UDP-GlcA => UDP-GalA (M00999)
